# Terpenoid backbone biosynthesis - Francisella tularensis subsp. tularensis NE061598
KEGG pathway ftr00900
Organism: Francisella tularensis subsp. tularensis NE061598 (Prokaryotes > Bacteria > other Gammaproteobacteria > Francisella)
The steps and any description are KEGG's general ones. This genome's genes are matched to them by orthology.
Class: Metabolism > Metabolism of terpenoids and polyketides

Terpenoids, also known as isoprenoids, are a large class of natural products consisting of isoprene (C5) units. There are two biosynthetic pathways, the mevalonate pathway and the non-mevalonate pathway or the MEP/DOXP pathway, for the terpenoid building blocks: isopentenyl diphosphate (IPP) and dimethylallyl diphosphate (DMAPP). The action of prenyltransferases then generates higher-order building blocks: geranyl diphosphate (GPP), farsenyl diphosphate (FPP), and geranylgeranyl diphosphate (GGPP), which are the precursors of monoterpenoids (C10), sesquiterpenoids (C15), and diterpenoids (C20), respectively. Condensation of these building blocks gives rise to the precursors of sterols (C30) and carotenoids (C40). The MEP/DOXP pathway is absent in higher animals and fungi, but in green plants the MEP/DOXP and mevalonate pathways co-exist in separate cellular compartments. The MEP/DOXP pathway, operating in the plastids, is responsible for the formation of essential oil monoterpenes and linalyl acetate, some sesquiterpenes, diterpenes, and carotenoids and phytol. The mevalonate pathway, operating in the cytosol, gives rise to triterpenes, sterols, and most sesquiterpenes.

## C5 isoprenoid biosynthesis, non-mevalonate pathway (module M00096, partly present)
Step 1: D-Glyceraldehyde 3-phosphate + Pyruvate <=> 1-Deoxy-D-xylulose 5-phosphate. Pyruvate + D-Glyceraldehyde 3-phosphate <=> 1-Deoxy-D-xylulose 5-phosphate + CO2 (R05636, EC 2.2.1.7). Catalysed by 1-deoxy-D-xylulose-5-phosphate synthase: NE061598_05840.
Step 2: 1-Deoxy-D-xylulose 5-phosphate => 2-C-Methyl-D-erythritol 4-phosphate. 2-C-Methyl-D-erythritol 4-phosphate + NADP+ <=> 1-Deoxy-D-xylulose 5-phosphate + NADPH + H+ (R05688, EC 1.1.1.267). Catalysed by 1-deoxy-D-xylulose-5-phosphate reductoisomerase: NE061598_08825.
Step 3: 2-C-Methyl-D-erythritol 4-phosphate => 4-(Cytidine 5'-diphospho)-2-C-methyl-D-erythritol. 2-C-Methyl-D-erythritol 4-phosphate + CTP <=> 4-(Cytidine 5'-diphospho)-2-C-methyl-D-erythritol + Diphosphate (R05633, EC 2.7.7.60). Catalysed by 2-C-methyl-D-erythritol 4-phosphate cytidylyltransferase: NE061598_04055.
Step 4: 4-(Cytidine 5'-diphospho)-2-C-methyl-D-erythritol => 2-Phospho-4-(cytidine 5'-diphospho)-2-C-methyl-D-erythritol. 4-(Cytidine 5'-diphospho)-2-C-methyl-D-erythritol + ATP <=> 2-Phospho-4-(cytidine 5'-diphospho)-2-C-methyl-D-erythritol + ADP (R05634, EC 2.7.1.148). Catalysed by 4-diphosphocytidyl-2-C-methyl-D-erythritol kinase: NE061598_01530.
Step 5: 2-Phospho-4-(cytidine 5'-diphospho)-2-C-methyl-D-erythritol => 2-C-Methyl-D-erythritol 2,4-cyclodiphosphate. 2-Phospho-4-(cytidine 5'-diphospho)-2-C-methyl-D-erythritol <=> 2-C-Methyl-D-erythritol 2,4-cyclodiphosphate + CMP (R05637, EC 4.6.1.12). Catalysed by 2-C-methyl-D-erythritol 2,4-cyclodiphosphate synthase: NE061598_06505.
Step 6: 2-C-Methyl-D-erythritol 2,4-cyclodiphosphate => 1-Hydroxy-2-methyl-2-butenyl 4-diphosphate. 2-C-Methyl-D-erythritol 2,4-cyclodiphosphate + 2 Reduced ferredoxin <=> 1-Hydroxy-2-methyl-2-butenyl 4-diphosphate + H2O + 2 Oxidized ferredoxin (R08689, EC 1.17.7.1). Catalysed by (E)-4-hydroxy-3-methylbut-2-enyl-diphosphate synthase: ispG (NE061598_03475). Alternatively: 1-Hydroxy-2-methyl-2-butenyl 4-diphosphate + H2O + Oxidized flavodoxin <=> 2-C-Methyl-D-erythritol 2,4-cyclodiphosphate + Reduced flavodoxin (R10859, EC 1.17.7.3). Catalysed by (E)-4-hydroxy-3-methylbut-2-enyl-diphosphate synthase: ispG.
Step 7: 1-Hydroxy-2-methyl-2-butenyl 4-diphosphate => Isopentenyl diphosphate. 1-Hydroxy-2-methyl-2-butenyl 4-diphosphate + 2 Reduced ferredoxin + 2 H+ <=> Isopentenyl diphosphate + 2 Oxidized ferredoxin + H2O (R05884, EC 1.17.7.4). Catalysed by 4-hydroxy-3-methylbut-2-en-1-yl diphosphate reductase: NE061598_04775.
Step 8: Isopentenyl diphosphate <=> Dimethylallyl diphosphate. Reaction R01123. No gene is listed for this step.

## C10-C20 isoprenoid biosynthesis, bacteria (module M00364, partly present)
Step 1: Dimethylallyl diphosphate + Isopentenyl diphosphate => Geranyl diphosphate. Dimethylallyl diphosphate + Isopentenyl diphosphate <=> Diphosphate + Geranyl diphosphate (R01658, EC 2.5.1.1). Catalysed by farnesyl diphosphate synthase: NE061598_08765.
Step 2: Geranyl diphosphate + Isopentenyl diphosphate => trans,trans-Farnesyl diphosphate. Geranyl diphosphate + Isopentenyl diphosphate <=> Diphosphate + trans,trans-Farnesyl diphosphate (R02003, EC 2.5.1.10). Catalysed by farnesyl diphosphate synthase: NE061598_08765.
Step 3: trans,trans-Farnesyl diphosphate + Isopentenyl diphosphate => Geranylgeranyl diphosphate. Reaction R02061. No gene is listed for this step.

## Further reactions
  1-Hydroxy-2-methyl-2-butenyl 4-diphosphate => Dimethylallyl diphosphate. Dimethylallyl diphosphate + 2 Oxidized ferredoxin + H2O <=> 1-Hydroxy-2-methyl-2-butenyl 4-diphosphate + 2 Reduced ferredoxin + 2 H+ (R08210, EC 1.17.7.4). Catalysed by 4-hydroxy-3-methylbut-2-en-1-yl diphosphate reductase: NE061598_04775.
  trans,trans-Farnesyl diphosphate => di-trans,poly-cis-Undecaprenyl diphosphate. trans,trans-Farnesyl diphosphate + 8 Isopentenyl diphosphate <=> di-trans,poly-cis-Undecaprenyl diphosphate + 8 Diphosphate (R06447, EC 2.5.1.31). Catalysed by undecaprenyl diphosphate synthase: NE061598_01775.
  trans,trans-Farnesyl diphosphate => all-trans-Octaprenyl diphosphate. trans,trans-Farnesyl diphosphate + 5 Isopentenyl diphosphate <=> all-trans-Octaprenyl diphosphate + 5 Diphosphate (R09248, EC 2.5.1.90). Catalysed by octaprenyl-diphosphate synthase: NE061598_05985.
